Model Exported from COBRA Toolbox (hongzhonglu/yeast_GEM_multi_omics_analysis): Transport [c, ce]
Organism: Saccharomyces cerevisiae S288C
31 reactions and 8 genes.

reaction | equation | compartment | EC | gene rule | PMID
(1->3)-beta-D-glucan transport | (1->3)-beta-D-glucan (s_0001) <-> (1->3)-beta-D-glucan (s_0002) | cytoplasm | - | - | -
choline transport | choline (s_0511) <-> choline (s_0512) | cytoplasm | - | HNM1 [YGL077C] or PNS1 [YOR161C] | -
ATP transport, cytoplasm-cell envelope | ATP (s_0434) <-> ATP (s_2856) | cytoplasm | - | - | -
ADP transport, cytoplasm-cell envelope | ADP (s_0394) <-> ADP (s_3324) | cytoplasm | - | - | -
H+ transport, cytoplasm-cell envelope | H+ (s_0794) <-> H+ (s_0793) | cytoplasm | - | - | -
H2O transport, cytoplasm-cell envelope | H2O (s_0803) <-> H2O (s_3449) | cytoplasm | - | AQY2 [YLL052C] or YLL053C or AQY1 [YPR192W] | -
phosphate transport, cytoplasm-cell envelope | phosphate (s_1322) <-> phosphate (s_3536) | cytoplasm | - | PHO87 [YCR037C] or PHO90 [YJL198W] or PHO84 [YML123C] | -
palmitate transport, cell envelope-cytoplasm | palmitate (s_3463) <-> palmitate (s_1286) | cytoplasm | - | - | -
palmitoleate transport, cell envelope-cytoplasm | palmitoleate (s_3451) <-> palmitoleate (s_1293) | cytoplasm | - | - | -
stearate transport, cell envelope-cytoplasm | stearate (s_3464) <-> stearate (s_1449) | cytoplasm | - | - | -
oleate transport, cell envelope-cytoplasm | oleate (s_3459) <-> oleate (s_1260) | cytoplasm | - | - | -
icosanoyl-CoA transport, cell envelope-cytoplasm | icosanoyl-CoA (s_2861) <-> icosanoyl-CoA (s_2878) | cytoplasm | - | - | -
docosanoyl-CoA transport, cell envelope-cytoplasm | docosanoyl-CoA (s_2863) <-> docosanoyl-CoA (s_2880) | cytoplasm | - | - | -
tetracosanoyl-CoA transport, cell envelope-cytoplasm | tetracosanoyl-CoA (s_2865) <-> tetracosanoyl-CoA (s_1479) | cytoplasm | - | - | -
hexacosanoyl-CoA transport, cell envelope-cytoplasm | hexacosanoyl-CoA (s_2867) <-> hexacosanoyl-CoA (s_0816) | cytoplasm | - | - | -
1-phosphatidyl-1D-myo-inositol 4,5-bisphosphate (1-16:0, 2-16:1) transport, cell envelope-cytoplasm | 1-phosphatidyl-1D-myo-inositol 4,5-bisphosphate (1-16:0, 2-16:1) (s_3408) <-> 1-phosphatidyl-1D-myo-inositol 4,5-bisphosphate (1-16:0, 2-16:1) (s_3496) | cytoplasm | - | - | -
1-phosphatidyl-1D-myo-inositol 4,5-bisphosphate (1-16:1, 2-16:1) transport, cell envelope-cytoplasm | 1-phosphatidyl-1D-myo-inositol 4,5-bisphosphate (1-16:1, 2-16:1) (s_3409) <-> 1-phosphatidyl-1D-myo-inositol 4,5-bisphosphate (1-16:1, 2-16:1) (s_3499) | cytoplasm | - | - | -
1-phosphatidyl-1D-myo-inositol 4,5-bisphosphate (1-18:0, 2-16:1) transport, cell envelope-cytoplasm | 1-phosphatidyl-1D-myo-inositol 4,5-bisphosphate (1-18:0, 2-16:1) (s_3410) <-> 1-phosphatidyl-1D-myo-inositol 4,5-bisphosphate (1-18:0, 2-16:1) (s_3501) | cytoplasm | - | - | -
1-phosphatidyl-1D-myo-inositol 4,5-bisphosphate (1-18:1, 2-16:1) transport, cell envelope-cytoplasm | 1-phosphatidyl-1D-myo-inositol 4,5-bisphosphate (1-18:1, 2-16:1) (s_3411) <-> 1-phosphatidyl-1D-myo-inositol 4,5-bisphosphate (1-18:1, 2-16:1) (s_3503) | cytoplasm | - | - | -
1-phosphatidyl-1D-myo-inositol 4,5-bisphosphate (1-16:0, 2-18:1) transport, cell envelope-cytoplasm | 1-phosphatidyl-1D-myo-inositol 4,5-bisphosphate (1-16:0, 2-18:1) (s_3412) <-> 1-phosphatidyl-1D-myo-inositol 4,5-bisphosphate (1-16:0, 2-18:1) (s_3505) | cytoplasm | - | - | -
1-phosphatidyl-1D-myo-inositol 4,5-bisphosphate (1-16:1, 2-18:1) transport, cell envelope-cytoplasm | 1-phosphatidyl-1D-myo-inositol 4,5-bisphosphate (1-16:1, 2-18:1) (s_3413) <-> 1-phosphatidyl-1D-myo-inositol 4,5-bisphosphate (1-16:1, 2-18:1) (s_3507) | cytoplasm | - | - | -
1-phosphatidyl-1D-myo-inositol 4,5-bisphosphate (1-18:0, 2-18:1) transport, cell envelope-cytoplasm | 1-phosphatidyl-1D-myo-inositol 4,5-bisphosphate (1-18:0, 2-18:1) (s_3414) <-> 1-phosphatidyl-1D-myo-inositol 4,5-bisphosphate (1-18:0, 2-18:1) (s_3509) | cytoplasm | - | - | -
1-phosphatidyl-1D-myo-inositol 4,5-bisphosphate (1-18:1, 2-18:1) transport, cell envelope-cytoplasm | 1-phosphatidyl-1D-myo-inositol 4,5-bisphosphate (1-18:1, 2-18:1) (s_3415) <-> 1-phosphatidyl-1D-myo-inositol 4,5-bisphosphate (1-18:1, 2-18:1) (s_3511) | cytoplasm | - | - | -
1-phosphatidyl-1D-myo-inositol 4-phosphate (1-16:0, 2-16:1) transport, cell envelope-cytoplasm | 1-phosphatidyl-1D-myo-inositol 4-phosphate (1-16:0, 2-16:1) (s_3325) <-> 1-phosphatidyl-1D-myo-inositol 4-phosphate (1-16:0, 2-16:1) (s_3576) | cytoplasm | - | - | -
1-phosphatidyl-1D-myo-inositol 4-phosphate (1-16:1, 2-16:1) transport, cell envelope-cytoplasm | 1-phosphatidyl-1D-myo-inositol 4-phosphate (1-16:1, 2-16:1) (s_3327) <-> 1-phosphatidyl-1D-myo-inositol 4-phosphate (1-16:1, 2-16:1) (s_3577) | cytoplasm | - | - | -
1-phosphatidyl-1D-myo-inositol 4-phosphate (1-18:0, 2-16:1) transport, cell envelope-cytoplasm | 1-phosphatidyl-1D-myo-inositol 4-phosphate (1-18:0, 2-16:1) (s_3329) <-> 1-phosphatidyl-1D-myo-inositol 4-phosphate (1-18:0, 2-16:1) (s_3578) | cytoplasm | - | - | -
1-phosphatidyl-1D-myo-inositol 4-phosphate (1-18:1, 2-16:1) transport, cell envelope-cytoplasm | 1-phosphatidyl-1D-myo-inositol 4-phosphate (1-18:1, 2-16:1) (s_3331) <-> 1-phosphatidyl-1D-myo-inositol 4-phosphate (1-18:1, 2-16:1) (s_3579) | cytoplasm | - | - | -
1-phosphatidyl-1D-myo-inositol 4-phosphate (1-16:0, 2-18:1) transport, cell envelope-cytoplasm | 1-phosphatidyl-1D-myo-inositol 4-phosphate (1-16:0, 2-18:1) (s_3333) <-> 1-phosphatidyl-1D-myo-inositol 4-phosphate (1-16:0, 2-18:1) (s_3580) | cytoplasm | - | - | -
1-phosphatidyl-1D-myo-inositol 4-phosphate (1-16:1, 2-18:1) transport, cell envelope-cytoplasm | 1-phosphatidyl-1D-myo-inositol 4-phosphate (1-16:1, 2-18:1) (s_3335) <-> 1-phosphatidyl-1D-myo-inositol 4-phosphate (1-16:1, 2-18:1) (s_3581) | cytoplasm | - | - | -
1-phosphatidyl-1D-myo-inositol 4-phosphate (1-18:0, 2-18:1) transport, cell envelope-cytoplasm | 1-phosphatidyl-1D-myo-inositol 4-phosphate (1-18:0, 2-18:1) (s_3337) <-> 1-phosphatidyl-1D-myo-inositol 4-phosphate (1-18:0, 2-18:1) (s_3582) | cytoplasm | - | - | -
1-phosphatidyl-1D-myo-inositol 4-phosphate (1-18:1, 2-18:1) transport, cell envelope-cytoplasm | 1-phosphatidyl-1D-myo-inositol 4-phosphate (1-18:1, 2-18:1) (s_3339) <-> 1-phosphatidyl-1D-myo-inositol 4-phosphate (1-18:1, 2-18:1) (s_3583) | cytoplasm | - | - | -

Genes: HNM1, PNS1, AQY2, YLL053C, AQY1, PHO87, PHO90, PHO84